# Cardiolipin Biosynthesis CL(11:0/i-16:0/i-18:0/25:0) (SMP0262740)

Organism: Mus musculus
Category: Metabolite Pathway / Metabolic

## Description
Cardiolipin (CL) is an important component of the inner mitochondrial membrane where it constitutes about 20% of the total lipid composition. It is essential for the optimal function of numerous enzymes that are involved in mitochondrial energy metabolism (Wikipedia). Cardiolipin biosynthesis occurs mainly in the mitochondria, but there also exists an alternative synthesis route for CDP-diacylglycerol that takes place in the endoplasmic reticulum. This second route may supplement this pathway. All membrane-localized enzymes are coloured dark green in the image. First, dihydroxyacetone phosphate (or glycerone phosphate) from glycolysis is used by the cytosolic enzyme glycerol-3-phosphate dehydrogenase [NAD(+)] to synthesize sn-glycerol 3-phosphate. Second, the mitochondrial outer membrane enzyme glycerol-3-phosphate acyltransferase esterifies an acyl-group to the sn-1 position of sn-glycerol 3-phosphate to form 1-acyl-sn-glycerol 3-phosphate (lysophosphatidic acid or LPA). Third, the enzyme 1-acyl-sn-glycerol-3-phosphate acyltransferase converts LPA into phosphatidic acid (PA or 1,2-diacyl-sn-glycerol 3-phosphate) by esterifying an acyl-group to the sn-2 position of the glycerol backbone. PA is then transferred to the inner mitochondrial membrane to continue cardiolipin synthesis. Fourth, magnesium-dependent phosphatidate cytidylyltransferase catalyzes the conversion of PA into CDP-diacylglycerol. Fifth, CDP-diacylglycerol--glycerol-3-phosphate 3-phosphatidyltransferase synthesizes phosphatidylglycerophosphate (PGP). Sixth, phosphatidylglycerophosphatase and protein-tyrosine phosphatase dephosphorylates PGP to form phosphatidylglycerol (PG). Last, cardiolipin synthase catalyzes the synthesis of cardiolipin by transferring a phosphatidyl group from a second CDP-diacylglycerol to PG. It requires a divalent metal cation cofactor.

## References
PMID 3027100, PMID 3755721, PMID 3015943, PMID 1721057, PMID 16682971, PMID 16141072